PheL2_transposed_filled_constrained (YahyaFarooqi/AntiGEM): Amino acids and related molecules
Organism: Bacillus subtilis subsp. subtilis str. 168
9 reactions and 10 genes.
The model file names no subsystems; reactions are grouped by the subsystem or pathway that their identifiers have in BiGG, VMH, KEGG or MetaCyc, so a group may be only a fragment of its pathway.

reaction | equation | compartment | EC | gene rule | PMID
APATi: Tetrahydrodipicolinate acetyltransferase | Acetyl-CoA + H2O + 2,3,4,5-Tetrahydrodipicolinate → N Acetyl L 2 amino 6 oxopimelate + CoA | cytosol | 2.3.1.-, 2.3.1.89 | dapH | -
APTA1i: Acetyl L L diaminopimelate aminotransferase | N Acetyl L 2 amino 6 oxopimelate + L-Glutamate → N6 Acetyl LL 2 6 diaminopimelate + 2-Oxoglutarate | cytosol | - | dapX | -
ADPDA: N6 acetyl LL 2 6 diaminoheptanedioate amidohydrolase | N6 Acetyl LL 2 6 diaminopimelate + H2O → LL-2,6-Diaminoheptanedioate + Acetate | cytosol | - | dapI | -
IG3PS_1: Imidazole glycerol 3 phosphate synthase | L-Glutamine + 5-[(5-phospho-1-deoxyribulos-1-ylamino)methylideneamino]-1-(5-phosphoribosyl)imidazole-4-carboxamide → 5-Amino-1-(5-Phospho-D-ribosyl)imidazole-4-carboxamide + D-erythro-1-(Imidazol-4-yl)glycerol 3-phosphate + L-Glutamate + 2 H+ | cytosol | 4.1.3.-, 2.4.2.- | hisF | -
IGPDH_1: Imidazoleglycerol phosphate dehydratase | D-erythro-1-(Imidazol-4-yl)glycerol 3-phosphate + H+ → H2O + 3-(Imidazol-4-yl)-2-oxopropyl phosphate | cytosol | 4.2.1.19 | hisB | -
HSTPTr: Histidinol phosphate transaminase | L-Glutamate + 3-(Imidazol-4-yl)-2-oxopropyl phosphate → 2-Oxoglutarate + H+ + L-Histidinol phosphate | cytosol | 2.6.1.9 | hisH or hisC | -
ORNTAC_1: Ornithine transacetylase | N2-Acetyl-L-ornithine + L-Glutamate → N-Acetyl-L-glutamate + L Ornithine | cytosol | 2.3.1.35 | argJ | -
OCBT_1: Ornithine carbamoyltransferase | Carbamoyl phosphate + L Ornithine → L-Citrulline + H+ + Phosphate | cytosol | 2.1.3.3 | argF | -
PRAMPC_1: Phosphoribosyl AMP cyclohydrolase | H2O + H+ + 1-(5-Phosphoribosyl)-AMP → 1-(5-Phosphoribosyl)-5-[(5-phosphoribosylamino)methylideneamino]imidazole-4-carboxamide | cytosol | 3.5.4.19 | hisIE | -